UDP-alpha-D-glucose biosynthesis I in an organism or community that the file does not name
Subsystem of 180_genome (pavan-kumar-s/community_modelling), a genome-scale metabolic model of an organism or community that the file does not name. It holds 5 reactions and 2 genes.

reaction | equation | compartment | EC | gene rule | PMID
rxn00704_c0: alpha-D-Glucose 1-phosphate 1,6-phosphomutase | Glucose-1-phosphate <=> D-glucose-6-phosphate | cytosol | 5.4.2.2, 2.7.5.1 | NODE_1_1884211_1882682 | -
rxn00778_c0: D-Ribose 1,5-phosphomutase | Ribose 1-phosphate <=> ribose-5-phosphate | cytosol | 5.4.2.7, 2.7.5.6 | NODE_1_523095_521929 or NODE_1_1884211_1882682 | -
rxn02379_c0: alpha-D-Hexose 1-phosphate 1,6-phosphomutase | alpha-D-Hexose 1-phosphate <=> alpha-D-Hexose 6-phosphate | cytosol | 5.4.2.2, 2.7.5.1 | NODE_1_1884211_1882682 | -
rxn12204_c0: alpha-D-glucose 1,6-phosphomutase | Glucose-1-phosphate <=> beta-D-Glucose 6-phosphate | cytosol | 5.4.2.2, 2.7.5.1 | NODE_1_1884211_1882682 | -
rxn15115_c0: D-Ribose 1,5-phosphomutase | Ribose 1-phosphate <=> alpha-D-Ribose 5-phosphate | cytosol | 5.4.2.7, 2.7.5.6 | NODE_1_523095_521929 or NODE_1_1884211_1882682 | -

Genes: NODE_1_1884211_1882682, NODE_1_523095_521929